Carbohydrates and related molecules in an organism or community that the file does not name
Subsystem of NP_bin_35_pep (JianfengLiu1/Biohydrogen_GEMs_iMeta), a genome-scale metabolic model of an organism or community that the file does not name. It holds 4 reactions and 5 genes.
The model file names no subsystems; reactions are grouped by the subsystem or pathway that their identifiers have in BiGG, VMH, KEGG or MetaCyc, so a group may be only a fragment of its pathway.

1. Arabinose reductase (ARABRr), EC 1.1.1.2, 1.1.1.21
   L-Arabinose + H+ + Nicotinamide adenine dinucleotide phosphate - reduced <=> L Arabinitol + Nicotinamide adenine dinucleotide phosphate  (cytosol)
   Genes: NP_bin_35_GM002125

2. Beta glucosidase  cellobiose (BG_CELLB), EC 3.2.1.21, 3.2.1.74
   Cellobiose + H2O => 2 D-Glucose  (extracellular space)
   Genes: NP_bin_35_GM000265

3. Alpha N arabinofuranosidase (LAAF)
   Alpha L Arabinan + 3 H2O => 3 L-Arabinose  (extracellular space)
   Genes: NP_bin_35_GM001466 or NP_bin_35_GM002444

4. Maltodextrin glucosidase  dextrin (MLTG6)
   Dextrin + 2 H2O => 2 D-Glucose  (cytosol)
   Genes: NP_bin_35_GM002090

Genes: NP_bin_35_GM002125, NP_bin_35_GM000265, NP_bin_35_GM001466, NP_bin_35_GM002444, NP_bin_35_GM002090